Amino acid metabolism: Valine, Leucine and Isoleucine biosynthesis in Methylocystis bryophila
Subsystem of iXL608_Methylocystis bryophila (xinlia/GEM_iXL608), a genome-scale metabolic model of Methylocystis bryophila. It holds 3 reactions and 2 genes.
The model file names no subsystems; reactions are grouped by the subsystem or pathway that their identifiers have in BiGG, VMH, KEGG or MetaCyc, so a group may be only a fragment of its pathway.

1. D-erythro-3-methylmalate: NAD oxidoreductase (ERTHMMOR)
   NAD+ + D-erythro-3-Methylmalate -> 2-Oxobutanoate + CO2 + NADH  (cytosol)
   Genes: DSM21852_10370
   KEGG R00994

2. Ketol-acid reductoisomerase (KARI_1)
   (S)-2-Aceto-2-hydroxybutanoate <-> (R)-3-Hydroxy-3-methyl-2-oxopentanoate  (cytosol)
   Genes: DSM21852_06450
   KEGG R05069

3. Ketol-acid reductoisomerase, (R)-2,3-Dihydroxy-3-methylpentanoate forming (KARI_23dhmp_1)
   (R)-3-Hydroxy-3-methyl-2-oxopentanoate + H+ + NADPH <-> (R)-2,3-Dihydroxy-3-methylpentanoate + NADP+  (cytosol)
   Genes: DSM21852_06450
   KEGG R05068